C5-Branched dibasic acid metabolism - Chryseobacterium sp. KCF3-3
KEGG pathway chrk00660
Organism: Chryseobacterium sp. KCF3-3 (Prokaryotes > Bacteria > Bacteroidota > Chryseobacterium)
Derived from the reference map by orthology, which does not show that the pathway is active here.
Only part of this genome's gene assignments is listed here.
Class: Metabolism > Carbohydrate metabolism

Isoleucine biosynthesis, pyruvate => 2-oxobutanoate (module M00535, partly present):
Step 1: Pyruvate => (R)-2-Methylmalate. Reaction R07399.
Step 2: (R)-2-Methylmalate <=> 2-Methylmaleate. (R)-2-Methylmalate <=> 2-Methylmaleate + H2O (R03896, EC 4.2.1.35). Catalysed by 3-isopropylmalate/(R)-2-methylmalate dehydratase large subunit: leuC (KCF3NO3_38760); 3-isopropylmalate/(R)-2-methylmalate dehydratase small subunit: leuD (KCF3NO3_38770).
Step 3: 2-Methylmaleate <=> D-erythro-3-Methylmalate. 2-Methylmaleate + H2O <=> D-erythro-3-Methylmalate (R03898, EC 4.2.1.35). Catalysed by 3-isopropylmalate/(R)-2-methylmalate dehydratase large subunit: leuC; 3-isopropylmalate/(R)-2-methylmalate dehydratase small subunit: leuD.
Step 4: D-erythro-3-Methylmalate <=> 2-Oxobutanoate. 2-Oxobutanoate + CO2 + NADH + H+ <=> D-erythro-3-Methylmalate + NAD+ (R00994, EC 1.1.1.85). Catalysed by 3-isopropylmalate dehydrogenase: leuB (KCF3NO3_38780).

Further reactions:
Pyruvate => (S)-2-Acetolactate. (S)-2-Acetolactate + CO2 <=> 2 Pyruvate (R00226, EC 2.2.1.6). Catalysed by acetolactate synthase I/II/III large subunit: ilvB (KCF3NO3_29020).
Itaconate <=> Itaconyl-CoA. ATP + Itaconate + CoA <=> ADP + Orthophosphate + Itaconyl-CoA (R02404, EC 6.2.1.5). Catalysed by succinyl-CoA synthetase alpha subunit: sucD (KCF3NO3_04920); succinyl-CoA synthetase beta subunit: sucC (KCF3NO3_07980).
